Halomonas_RASTV1 (EnuhBlaise/Halomonas-elongata-Genome-Scale-Model): Fatty Acid Metabolism
Organism: an organism or community that the file does not name
15 reactions and 5 genes.
The model file names no subsystems; reactions are grouped by the subsystem or pathway that their identifiers have in BiGG, VMH, KEGG or MetaCyc, so a group may be only a fragment of its pathway.

1. PLCD
   H2O + Phosphatidyl 1D myo inositol → 1,2-Diacyl-sn-glycerol (dihexadecanoyl, n-C16:0) + H+ + 1D-myo-Inositol 1-phosphate  (cytosol)

2. Fatty acid oxidation (tetradecanoate)
   ATP + 7 CoA + 6 FAD + 6 H2O + 6 NAD+ + Tetradecanoate (n-C14:0) → 7 Acetyl-CoA + AMP + 6 FADH2 + 6 H+ + 6 NADH + Diphosphate  (cytosol)
   Genes: fig_6666666_879901_peg_3266 or (fig_6666666_879901_peg_2360 and fig_6666666_879901_peg_3738)

3. Fatty acid synthase  n C80   lumped reaction, EC 2.3.1.85
   Acetyl-CoA + 8 H+ + 3 Malonyl-CoA + 6 NADPH → 3 CO2 + 4 CoA + 2 H2O + 6 NADP+ + Octanoate (n-C8:0)  (cytosol)
   Genes: fig_6666666_879901_peg_2999 and fig_6666666_879901_peg_3303

4. Fatty acid synthase  n C100, EC 2.3.1.85
   3 H+ + Malonyl-CoA + 2 NADPH + Octanoate (n-C8:0) → CO2 + CoA + Decanoate (n-C10:0) + H2O + 2 NADP+  (cytosol)
   Genes: fig_6666666_879901_peg_2999 and fig_6666666_879901_peg_3303

5. Fatty acid synthase  n C120, EC 2.3.1.85
   Decanoate (n-C10:0) + 3 H+ + Malonyl-CoA + 2 NADPH → CO2 + CoA + Dodecanoate (n-C12:0) + H2O + 2 NADP+  (cytosol)
   Genes: fig_6666666_879901_peg_2999 and fig_6666666_879901_peg_3303

6. Fatty acid synthase  n C140, EC 2.3.1.85
   Dodecanoate (n-C12:0) + 3 H+ + Malonyl-CoA + 2 NADPH → CO2 + CoA + H2O + 2 NADP+ + Tetradecanoate (n-C14:0)  (cytosol)
   Genes: fig_6666666_879901_peg_2999 and fig_6666666_879901_peg_3303

7. Fatty acid synthase  n C160, EC 2.3.1.85
   3 H+ + Malonyl-CoA + 2 NADPH + Tetradecanoate (n-C14:0) → CO2 + CoA + H2O + Hexadecanoate (n-C16:0) + 2 NADP+  (cytosol)
   Genes: fig_6666666_879901_peg_2999 and fig_6666666_879901_peg_3303

8. Fatty acid oxidation (n-C16:0)
   ATP + 8 CoA + 7 FAD + 7 H2O + Hexadecanoate (n-C16:0) + 7 NAD+ → 8 Acetyl-CoA + AMP + 7 FADH2 + 7 H+ + 7 NADH + Diphosphate  (cytosol)
   Genes: fig_6666666_879901_peg_3266 or (fig_6666666_879901_peg_2360 and fig_6666666_879901_peg_3738)

9. Fatty acid synthase  n C180, EC 2.3.1.85
   3 H+ + Hexadecanoate (n-C16:0) + Malonyl-CoA + 2 NADPH → CO2 + CoA + H2O + 2 NADP+ + Octadecanoate (n-C18:0)  (cytosol)
   Genes: fig_6666666_879901_peg_2999 and fig_6666666_879901_peg_3303

10. Fatty acid oxidation (octadecanoate)
   ATP + 9 CoA + 8 FAD + 8 H2O + 8 NAD+ + Octadecanoate (n-C18:0) → 9 Acetyl-CoA + AMP + 8 FADH2 + 8 H+ + 8 NADH + Diphosphate  (cytosol)
   Genes: fig_6666666_879901_peg_3266 or (fig_6666666_879901_peg_2360 and fig_6666666_879901_peg_3738)

11. FAS200
   3 H+ + Malonyl-CoA + 2 NADPH + Octadecanoate (n-C18:0) → CO2 + CoA + H2O + 2 NADP+ + Arachidic acid  (cytosol)
   Genes: fig_6666666_879901_peg_2999 and fig_6666666_879901_peg_3303

12. Fatty acid synthase  n C181
   4 H+ + Hexadecanoate (n-C16:0) + Malonyl-CoA + 3 NADPH + O2 → CO2 + CoA + 3 H2O + 3 NADP+ + Octadecenoate (n-C18:1)  (cytosol)
   Genes: fig_6666666_879901_peg_2999 and fig_6666666_879901_peg_3303

13. FAO10
   ATP + 9 CoA + 7 FAD + 8 H2O + 8 NAD+ + Octadecenoate (n-C18:1) → 9 Acetyl-CoA + AMP + 7 FADH2 + 8 H+ + 8 NADH + Diphosphate  (cytosol)
   Genes: fig_6666666_879901_peg_3266

14. Fatty acid synthase  n C161
   4 H+ + Malonyl-CoA + 3 NADPH + O2 + Tetradecanoate (n-C14:0) → CO2 + CoA + 3 H2O + Hexadecenoate (n-C16:1) + 3 NADP+  (cytosol)
   Genes: fig_6666666_879901_peg_2999 and fig_6666666_879901_peg_3303

15. FAO11
   ATP + 8 CoA + 6 FAD + 7 H2O + Hexadecenoate (n-C16:1) + 7 NAD+ → 8 Acetyl-CoA + AMP + 6 FADH2 + 7 H+ + 7 NADH + Diphosphate  (cytosol)
   Genes: fig_6666666_879901_peg_3266

Genes: fig_6666666_879901_peg_3266, fig_6666666_879901_peg_2360, fig_6666666_879901_peg_3738, fig_6666666_879901_peg_2999, fig_6666666_879901_peg_3303